# ABC transporters - Mannheimia varigena USDA-ARS-USMARC-1296
KEGG pathway mvi02010
Organism: Mannheimia varigena USDA-ARS-USMARC-1296 (Prokaryotes > Bacteria > other Gammaproteobacteria > Mannheimia)
Genes are placed on KEGG's reference pathway by orthology. The organism may not use every step.
Class: Environmental Information Processing > Membrane transport

The ATP-binding cassette (ABC) transporters form one of the largest known protein families, and are widespread in bacteria, archaea, and eukaryotes. They couple ATP hydrolysis to active transport of a wide variety of substrates such as ions, sugars, lipids, sterols, peptides, proteins, and drugs. The structure of a prokaryotic ABC transporter usually consists of three components; typically two integral membrane proteins each having six transmembrane segments, two peripheral proteins that bind and hydrolyze ATP, and a periplasmic (or lipoprotein) substrate-binding protein. Many of the genes for the three components form operons as in fact observed in many bacterial and archaeal genomes. On the other hand, in a typical eukaryotic ABC transporter, the membrane spanning protein and the ATP-binding protein are fused, forming a multi-domain protein with the membrane-spanning domain (MSD) and the nucleotide-binding domain (NBD).

Interactions and regulation (reference wiring, genes placed by orthology)
  Key: -> activation, -| inhibition, => induced expression, =| repressed expression, --- binding, -+- dissociation, ..> indirect effect, -/- lost interaction, ... state change.
  Sulfate/Thiosulfate is linked to the complex of X808_12160 [cysA] + X808_12170 [cysW] + X808_12180 [cysU] (relation type not given)
  Orthophosphate is linked to the complex of X808_8330 [pstB] + X808_8320 [pstA] + X808_8310 [pstC] + X808_8300 [pstS] (relation type not given)
  Lipopolysaccharide is linked to the complex of X808_2970 [wzt] + X808_2960 [wzm] (relation type not given)
  L-Arginine is linked to the complex of X808_6000 [artP] + X808_6020 [artQ] + X808_6030 [artM] + X808_6010 [artI] (relation type not given)
  Spermidine/Putrescine is linked to the complex of X808_5420 [potA] + X808_5410 [potB] + X808_5400 [potC] + X808_7910 [potD] (relation type not given)
  Thiamine is linked to the complex of X808_2790 [thiQ] + X808_2800 [thiP] + X808_5720 [thiB] (relation type not given)
  Fe3+ is linked to the complex of X808_990 [afuC]/X808_12570 [afuC] + X808_1000 [afuB]/X808_12560 [afuB] + X808_1010 [afuA]/X808_6500 [afuA]/X808_12540 [afuA] (relation type not given)
  Molybdate is linked to the complex of X808_560 [modF] + X808_7110 [modC] + X808_7120 [modB] + X808_7130 [modA] (relation type not given)
  Lipoprotein is linked to the complex of X808_16360 [lolD] + X808_16350 [lolC_E_F]/X808_16370 [lolC_E_F] (relation type not given)
  Lipopolysaccharide is linked to the complex of X808_16010 [lptB] + X808_15250 [lptG] + X808_15260 [lptF] (relation type not given)
  Heme is linked to the complex of X808_3840 [ccmA] + X808_3850 [ccmB] + X808_3860 [ccmC] (relation type not given)
  Maltose/Maltodextrin is linked to the complex of X808_15890 [malK] + X808_15920 [malG] + X808_15910 [malF] + X808_15900 [malE] (relation type not given)
  Galactose oligosaccharide/Cyclomaltodextrin/Maltodextrin is linked to X808_15890 [malK] (relation type not given)
  L-Valine/L-Leucine/L-Isoleucine is linked to X808_10730 [livK] (relation type not given)
  Mannitol/D-Sorbitol is linked to X808_15890 [malK] (relation type not given)
  D-Methionine is linked to the complex of X808_6400 [metN] + X808_6410 [metI] + X808_6420 [metQ]/X808_6430 [metQ] (relation type not given)
  Oligopeptide is linked to the complex of X808_5370 [oppF] + X808_5380 [oppC] + X808_5390 [oppB] + X808_4190 [oppA] (relation type not given)
  Dipeptide/Heme/5-Aminolevulinate is linked to the complex of X808_3760 [dppF] + X808_3780 [dppD] + X808_3790 [dppC] + X808_3800 [dppB] + X808_2010 [dppA]/X808_2080 [dppA]/X808_3820 [dppA] (relation type not given)
  alpha,alpha-Trehalose/Maltose is linked to X808_15890 [malK] (relation type not given)
  Phospholipid is linked to the complex of X808_4670 [mlaF] + X808_4680 [mlaE] + X808_4700 [mlaC] + X808_4690 [mlaD] + X808_4710 [mlaB] (relation type not given)
  Fe(III)hydroxamate is linked to the complex of X808_3620 [fhuD] + X808_3630 [fhuB] + X808_3610 [fhuC] (relation type not given)
  Zinc cation is linked to the complex of X808_12000 [znuC] + X808_13270 [znuB] + X808_17330 [znuA] (relation type not given)
  Fe2+/Manganese is linked to the complex of X808_4350 [sitB] + X808_4340 [sitD] + X808_4330 [sitC] + X808_4360 [sitA] (relation type not given)
  L-Arabinose is linked to the complex of X808_21100 [araG] + X808_21090 [araH] + X808_21110 [araF] (relation type not given)
  Methyl beta-D-galactoside is linked to the complex of X808_1990 [mglA] + X808_2000 [mglC] + X808_1970 [mglB]/X808_1980 [mglB] (relation type not given)
  D-Xylose is linked to the complex of X808_1480 [xylG] + X808_1490 [xylH] + X808_1470 [xylF] (relation type not given)
  AI-2/D-Ribose/D-Xylose is linked to the complex of X808_900 [rbsA]/X808_3510 [rbsA] + X808_910 [rbsC]/X808_3520 [rbsC] + X808_890 [rbsB]/X808_3530 [rbsB] (relation type not given)
  Biotin is linked to X808_16310 [bioY] (relation type not given)
  Biotin is linked to X808_16310 [bioY] (relation type not given)
  myo-Inositol is linked to the complex of X808_1600 [iatA] + X808_1610 [iatP] + X808_1590 [ibpA] (relation type not given)

Genes
  X808_12190: Sulfate ABC transporter, periplasmic sulfate-binding protein [K23163]
  X808_12180: Sulfate ABC transporter, inner membrane subunit CysT [K02046]
  X808_12170: Sulfate ABC transporter, inner membrane subunit CysW [K02047]
  X808_12160: Sulfate/thiosulfate import ATP-binding protein CysA [K02045; EC 7.3.2.3]
  X808_7130: Molybdate-binding periplasmic protein, ABC transporter [K02020]
  X808_7120: Molybdenum transport system permease protein modB [K02018]
  X808_7110: Molybdenum import ATP-binding protein ModC [K02017; EC 7.3.2.5]
  X808_560: ModF protein [K05776]
  X808_1010: Cystathionine beta-lyase [K02012]
  X808_6500: Thiamine transporter substrate binding subunit [K02012]
  X808_12540: FbpA [K02012]
  X808_1000: Ferric transport system permease protein fbpB [K02011]
  X808_12560: Binding-protein-dependent transport system inner membrane component [K02011]
  X808_990: Fe(3+) ions import ATP-binding protein FbpC [K02010; EC 7.2.2.7]
  X808_12570: ABC transporter protein [K02010; EC 7.2.2.7]
  X808_5720: Thiamine-binding periplasmic protein [K02064]
  X808_2800: Thiamine transport system permease protein ThiP [K02063]
  X808_2790: Thiamine import ATP-binding protein ThiQ [K02062; EC 7.6.2.15]
  X808_7910: Spermidine/putrescine-binding periplasmic protein 1 [K11069]
  X808_5400: Spermidine/putrescine transport system permease protein PotC [K11070]
  X808_5410: Spermidine/putrescine ABC superfamily ATP binding cassette transporter, membrane protein [K11071]
  X808_5420: Spermidine/putrescine import ATP-binding protein PotA [K11072; EC 7.6.2.11]
  X808_15900: Maltose-binding periplasmic protein [K10108]
  X808_15910: MalF protein [K10109]
  X808_15920: Maltose transport system permease protein malG [K10110]
  X808_15890: Maltose/maltodextrin import ATP-binding protein MalK [K10111; EC 7.5.2.-]
  X808_4700: ABC-type transport system involved in resistance to organic solvent [K07323]
  X808_4690: ABC-type transport system involved in resistance to organic solvent [K02067]
  X808_4680: ABC transporter permease protein [K02066]
  X808_4710: NTP binding protein (Contains STAS domain) [K07122]
  X808_4670: ABC transporter ATP-binding protein [K02065]
  X808_890: Monosaccharide ABC transporter substrate-binding protein, CUT2 [K10439]
  X808_3530: D-ribose-binding periplasmic protein [K10439]
  X808_910: RbsC [K10440]
  X808_3520: Ribose transport system permease protein rbsC [K10440]
  X808_900: MglA protein [K10441; EC 7.5.2.7]
  X808_3510: High-affinity D-ribose transport protein (ABC superfamily, atp_bind) [K10441; EC 7.5.2.7]
  X808_3500: D-ribose pyranase [K06726; EC 5.4.99.62]
  X808_21110: L-arabinose-binding periplasmic protein [K10537]
  X808_21090: L-arabinose transport system permease protein AraH [K10538]
  X808_21100: ABC transporter protein [K10539; EC 7.5.2.12]
  X808_1970: D-galactose-binding periplasmic protein [K10540]
  X808_1980: D-galactose-binding periplasmic protein [K10540]
  X808_2000: Galactoside transport system permease protein mglC [K10541]
  X808_1990: Galactose/methyl galactoside import ATP-binding protein MglA [K10542; EC 7.5.2.11]
  X808_1470: D-xylose-binding periplasmic protein [K10543]
  X808_1490: Xylose transport system permease protein xylH [K10544]
  X808_1480: D-xylose ABC transporter, ATP-binding protein [K10545; EC 7.5.2.10]
  X808_1590: Periplasmic binding protein/LacI transcriptional regulator [K17208]
  X808_1610: Inner-membrane translocator [K17209]
  X808_1600: ABC transporter protein [K17210]
  X808_8300: ABC-type phosphate transport system substrate-binding protein [K02040]
  X808_8310: Phosphate transport system permease protein PstC [K02037]
  X808_8320: Phosphate transport system permease protein pstA [K02038]
  X808_8330: Phosphate import ATP-binding protein PstB [K02036; EC 7.3.2.1]
  X808_6010: ABC transporter arginine-binding protein [K09997]
  X808_6030: Arginine transport system permease protein [K09998]
  X808_6020: Arginine ABC transporter permease protein ArtQ [K09999]
  X808_6000: Arginine transport ATP-binding protein ArtP [K10000; EC 7.4.2.1]
  X808_10730: bifunctional amino acid-binding protein/DNA-binding protein [K01999]
  X808_6420: Outer membrane lipoprotein 1 [K02073]
  X808_6430: Outer membrane lipoprotein 1 [K02073]
  X808_6410: D-methionine transport system permease protein metI [K02072]
  X808_6400: Methionine import ATP-binding protein MetN [K02071]
  X808_4190: Periplasmic oligopeptide-binding protein [K15580]
  X808_5390: ABC-type oligopeptide transport system [K15581]
  X808_5380: Binding-protein-dependent transport system inner membrane component [K15582]
  X808_5370: ABC transporter, ATP-binding protein [K10823, K15583]
  X808_2010: Periplasmic dipeptide transport protein [K12368]
  X808_2080: Heme-binding protein A [K12368]
  X808_3820: Periplasmic dipeptide transport protein [K12368]
  X808_3800: Dipeptide transport system permease protein dppB [K12369]
  X808_3790: Dipeptide transport system permease protein dppC [K12370]
  X808_3780: Dipeptide transport ATP-binding protein DppD [K12371]
  X808_3760: Dipeptide transport ATP-binding protein DppF [K12372]
  X808_11870: dipeptide ABC superfamily ATP-binding cassette transporter, binding protein [K19226]
  X808_11860: Peptide transport system permease protein SapB [K19227]
  X808_11850: Peptide transport system permease protein sapC [K19228]
  X808_11840: Peptide transport system ATP-binding protein SapD [K19229]
  X808_6240: Peptide transport system ATP-binding protein SapF [K19230]
  X808_3620: ABC-type Fe3+-hydroxamate transport system, periplasmic component [K23227]
  X808_3630: Transport system permease protein [K23228]
  X808_3610: ABC transporter protein [K10829; EC 7.2.2.16]
  X808_17330: Zinc (Zn2+) ABC superfamily ATP binding cassette transporter, binding protein [K09815]
  X808_13270: High-affinity zinc uptake system membrane protein znuB [K09816]
  X808_12000: Zinc import ATP-binding protein ZnuC [K09817; EC 7.2.2.20]
  X808_4360: periplasmic iron-binding protein [K11604]
  X808_4330: iron transport system membrane protein [K11605]
  X808_4340: Chelated iron transport system membrane protein yfeD [K11606]
  X808_4350: iron transport system ATP-binding protein [K11607]
  X808_16310: Biotin biosynthesis protein BioY [K03523]
  X808_2960: ABC transporter integral membrane subunit [K09690]
  X808_2970: ABC transporter ATP binding subunit [K09691; EC 7.5.2.14]
  X808_16350: Lipoprotein-releasing system transmembrane protein lolC [K09808]
  X808_16370: Lipoprotein-releasing system transmembrane protein lolC [K09808]
  X808_16360: Lipoprotein releasing system, ATP-binding protein [K09810; EC 7.6.2.-]
  X808_3870: Cytochrome c maturation protein D [K02196]
  X808_3860: CcmC [K02195]
  X808_3850: ABC transporter involved in cytochrome c biogenesis [K02194]
  X808_3840: Cytochrome c biogenesis ATP-binding export protein CcmA [K02193; EC 7.6.2.5]
  X808_15260: Lipopolysaccharide export system permease protein lptF [K07091]
  X808_15250: Lipopolysaccharide export system permease protein lptG [K11720]
  X808_16010: Lipopolysaccharide export system ATP-binding protein LptB [K06861; EC 7.5.2.5]
  X808_16070: Cell division protein FtsX [K09811]
  X808_16080: Cell division ATP-binding protein FtsE [K09812]
  X808_8530: Lipid A export ATP-binding/permease protein MsbA [K11085; EC 7.5.2.6]
  X808_1340: Alpha-hemolysin translocation ATP-binding protein HlyB [K11004]
  X808_16720: ABC transporter ATP-binding protein [K18893]
  X808_3980: LapA secretion ATP-binding protein [K12541]
  X808_12420: ATP-binding/permease protein CydC [K16012]
  X808_12430: ABC transporter, ATP-binding subunit [K16013]
  X808_10860: Macrolide export ATP-binding/permease protein MacB [K05685; EC 7.6.2.-]

Compounds on the reference map, across all species
Orthophosphate; L-Glutamate; D-Glucose; Heme; Manganese; Glycine; Zinc cation; L-Alanine; L-Lysine; L-Aspartate; Glutathione; Sulfate; L-Arginine; L-Glutamine; L-Serine; Copper; L-Ornithine; L-Phenylalanine; Urea; Nitrite; Sucrose; sn-Glycerol 3-phosphate; D-Fructose; Oligopeptide; Dipeptide; Choline; Glycerol; Biotin; D-Ribose; L-Leucine; Putrescine; L-Histidine; myo-Inositol; N-Acetyl-D-glucosamine; L-Proline; L-Amino acid; D-Mannose; Cobalt ion; D-Xylose; L-Valine; Cellobiose; L-Threonine; Maltose; Adenosine; Lactose; Nitrate; Taurine; Riboflavin; L-Arabinose; HCO3-; Nickel; Inosine; Uridine; Spermidine; Thiosulfate; Deoxyguanosine; D-Galacturonate; Lipopolysaccharide; Thiamine; Xylitol; Guanosine; Mannitol; L-Isoleucine; 5-Aminolevulinate; Pectate; Cytidine; Carnitine; L-Cystine; Raffinose; Erythritol; Deoxyuridine; Deoxyadenosine; Betaine; D-Sorbitol; D-Methionine; Phospholipid; Deoxycytidine; Choline sulfate; Cyclomaltodextrin; alpha,alpha-Trehalose; Orthophosphoric monoester; Hydroxyproline; Inositol 1-phosphate; 4-Trimethylammoniobutanoate; 4-Amino-5-hydroxymethyl-2-methylpyrimidine; Sodium cation; Cyanate; D-Allose; Phthalate; Xylobiose; Bacitracin; Chitobiose; Nopaline; D-Rhamnose; Xanthosine; Lipoprotein; Maltotriose; Maltodextrin; Oleandomycin; Isomaltotriose; Digalacturonate; 2-Aminoethylphosphonate; Galactose oligosaccharide; Methyl beta-D-galactoside; (E)-4-(Trimethylammonio)but-2-enoate; Octopine; Ciprofloxacin; Melibiose; Deoxyinosine; Vitamin B12; Fe(III)hydroxamate; Fe(III)dicitrate; Fe-enterobactin; Molybdate; Norfloxacin; Capsular polysaccharide; Lipo-oligosaccharide; Teichoic acid; Hemine; Sparfloxacin; Moxifloxacin; Polymyxin B; Colistin sulfate; Fe2+; Fe3+; Alkanesulfonate; Coelichelin; AI-2; Mannopine; Nickel(2+); N-Formyl-4-amino-5-aminomethyl-2-methylpyrimidine; alpha-1,5-L-Arabinobiose; alpha-1,5-L-Arabinotriose; alpha-1,5-L-Arabinotetraose; Aldotetraouronic acid; Tungstate; D-Galactofuranose; S-Methyl-L-cysteine; Maltotetraose
